GSMNTB1_1 (Braden-Griebel/mycogeneexplorer): Transport
Organism: Mycobacterium tuberculosis H37Rv
25 reactions and 34 genes.
The model file names no subsystems; reactions are grouped by the subsystem or pathway that their identifiers have in BiGG, VMH, KEGG or MetaCyc, so a group may be only a fragment of its pathway.

reaction | equation | compartment | EC | gene rule | PMID
R440 | 2 SAM + UROPORPHYRINOGEN_III -> 2 SAH + PRECORIN [2] | several | - | cysG or hemD | -
R441 | SAM + PRECORIN [2] -> SAH + PRECORIN_3A | several | - | cobIJ | -
R444 | SAM + PRECORIN_4B -> SAH + PRECORIN [5] | several | - | cobM | -
R445 | SAM + PRECORIN [5] -> AC + SAH + PRECORIN_6X | several | - | - | -
R455 | ATP + Adenosyl cobinamide -> ADP + ADENOSYLCOBINIMIDE [P] | several | - | cobU | -
R456 | GTP + ADENOSYLCOBINIMIDE [P] -> PPi + ADENOSYLCOBINAMIDE_GDP | several | - | - | -
R457 | ADENOSYLCOBINAMIDE_GDP -> COB [compartment I] + GMP | several | - | cobS | -
R243 | MTHF + HCYS + 0.002 COB [compartment I] -> THF + MET + 0.001 COB_II | several | - | metH | -
R458 | NADH + COB_II <-> NAD + COB [compartment I] | several | - | - | -
R244 | THF + MET + 0.002 COB [compartment I] -> MTHF + HCYS + 0.001 COB_II | several | - | metH | -
R457c | ADOCBL -> 2 H + PI + COB [compartment I] | several | - | - | -
R461 | GTP -> PPi + PRECURSOR [Z] | several | - | moaA1 and moeB2 and moaC1 | -
R462 | MOAD_COSH + PRECURSOR [Z] -> MOAD_COOH + MOLYBDOPTERIN | several | - | moaE1 or moaE2 and Rv3322c | -
R478 | LPPG + FO -> GMP + F420 [0] | several | - | fbiA and fbiB | -
R479 | 5 ATP + 5 GLU + F420 [0] -> F420 | several | - | fbiA and Rv3263 | -
R484 | MYCOTHIOL + ELECTROPHILE [compartment X] -> H2X + MYCOTHIOL_S_CONJUGATE | several | - | - | -
R641 | TRE6P + C78MYCOLATE_PP -> PPM + TREHALOSEMONOMYCOLATE [P] | several | - | Rv1288 or Rv0519c or Rv0774c | -
R642 | TREHALOSEMONOMYCOLATE [P] -> PI + TREHALOSEMONOMYCOLATE_40_CY_41 | several | - | Rv3400 or otsB1 | -
R652 | NADPH + PHTHIODIOLONE [A] -> NADP + PTT | several | - | Rv2951c | -
R656 | 2 SMMALONYLCOA + 3 MALCOA + PHPAA_COA -> 5 CO2 + 5 COA + PHENOLPHTHIODIOLONE [A] | several | - | ppsA and ppsB and ppsC and ppsD and ppsE and fadD26 and fadD28 and pks7 | -
R657 | NADPH + PHENOLPHTHIODIOLONE [A] -> NADP + PPTT | several | - | Rv2951c | -
R663 | SAM + PHDIMRHAM2 -> SAH + MYCOSIDE [B] | several | - | Rv2959c | -
R668 | TRE + PAPS -> PAP + TRE [compartment S] | several | - | Rv3529c or Rv1373 or Rv2267c | -
R669 | 0.333 HEXADECANOYL_COA + 0.333 OCTADECANOYL_COA + 0.333 EICOSANOYL_COA + TRE [compartment S] -> ACYL_TRE_S_COA | several | - | - | -
SL_1: SL 1 | 0.325 PTHIOCERANOYL_COA + 0.325 HYDROXYPHTHIOCERANOYL_COA + 0.325 SL1278_WALL -> 0.65 COA + SL [1] | several | - | - | -

Genes: metH, cysG, hemD, cobIJ, cobM, cobU, cobS, moaA1, moeB2, moaC1, moaE1, moaE2, Rv3322c, fbiA, fbiB, Rv3263, Rv1288, Rv0519c, Rv0774c, Rv3400, otsB1, Rv2951c, ppsA, ppsB, ppsC, ppsD, ppsE, fadD26, fadD28, pks7, Rv2959c, Rv3529c, Rv1373, Rv2267c